Cardiolipin Biosynthesis CL(18:1(11Z)/18:2(9Z,12Z)/18:2(9Z,12Z)/20:3(8Z,11Z,14Z)) (SMP0085092, PW086110)

Organism: Caenorhabditis elegans
Category: Metabolite Pathway / Metabolic

Summary
Cardiolipin (CL) is an important component of the inner mitochondrial membrane where it constitutes about 20% of the total lipid composition. It is essential for the optimal function of numerous enzymes that are involved in mitochondrial energy metabolism (Wikipedia). Cardiolipin biosynthesis occurs mainly in the mitochondria, but there also exists an alternative synthesis route for CDP-diacylglycerol that takes place in the endoplasmic reticulum. This second route may supplement this pathway. All membrane-localized enzymes are coloured dark green in the image. First, dihydroxyacetone phosphate (or glycerone phosphate) from glycolysis is used by the cytosolic enzyme glycerol-3-phosphate dehydrogenase [NAD(+)] to synthesize sn-glycerol 3-phosphate. Second, the mitochondrial outer membrane enzyme glycerol-3-phosphate acyltransferase esterifies an acyl-group to the sn-1 position of sn-glycerol 3-phosphate to form 1-acyl-sn-glycerol 3-phosphate (lysophosphatidic acid or LPA). Third, the enzyme 1-acyl-sn-glycerol-3-phosphate acyltransferase converts LPA into phosphatidic acid (PA or 1,2-diacyl-sn-glycerol 3-phosphate) by esterifying an acyl-group to the sn-2 position of the glycerol backbone. PA is then transferred to the inner mitochondrial membrane to continue cardiolipin synthesis. Fourth, magnesium-dependent phosphatidate cytidylyltransferase catalyzes the conversion of PA into CDP-diacylglycerol. Fifth, CDP-diacylglycerol--glycerol-3-phosphate 3-phosphatidyltransferase synthesizes phosphatidylglycerophosphate (PGP). Sixth, phosphatidylglycerophosphatase and protein-tyrosine phosphatase dephosphorylates PGP to form phosphatidylglycerol (PG). Last, cardiolipin synthase catalyzes the synthesis of cardiolipin by transferring a phosphatidyl group from a second CDP-diacylglycerol to PG.

Proteins
Probable glycerol-3-phosphate dehydrogenase 2 (gpdh-2, P34517); Probable cardiolipin synthase (CMP-forming) (crls-1, O01916); Uncharacterized protein (F13D11.3, Q19388); CDP-diacylglycerol--glycerol-3-phosphate 3-phosphatidyltransferase (pgs-1, Q9BL79); Phosphatidate cytidylyltransferase (cdgs-1, P53439); Putative 1-acyl-sn-glycerol-3-phosphate acyltransferase acl-1 (acl-1, Q93841); Probable glycerol-3-phosphate acyltransferase, mitochondrial (acl-6, Q22949)

Metabolites
CDP-DG(18:1(11Z)/18:2(9Z,12Z)); CDP-DG(18:2(9Z,12Z)/20:3(8Z,11Z,14Z)); CL(18:1(11Z)/18:2(9Z,12Z)/18:2(9Z,12Z)/20:3(8Z,11Z,14Z)); Coenzyme A; Cytidine monophosphate; Cytidine triphosphate; Dihydroxyacetone phosphate; Glycerol 3-phosphate; Hydrogen Ion; LPA(18:1(11Z)/0:0); Linoleoyl-CoA; NAD; NADH; PA(18:1(11Z)/18:2(9Z,12Z)); PG(18:1(11Z)/18:2(9Z,12Z)); PGP(18:1(11Z)/18:2(9Z,12Z)); Phosphate; Pyrophosphate; Water; cis-Vaccenoyl-CoA

Reactions and transport
1. NADH + Dihydroxyacetone phosphate + Hydrogen Ion => NAD + Glycerol 3-phosphate; catalyst: Glycerol-3-phosphate dehydrogenase [NAD(+)], cytoplasmic (gpdh-2)
2. Glycerol 3-phosphate + cis-Vaccenoyl-CoA => Coenzyme A + LPA(18:1(11Z)/0:0); catalyst: Probable glycerol-3-phosphate acyltransferase, mitochondrial (acl-6)
3. Linoleoyl-CoA + LPA(18:1(11Z)/0:0) => Coenzyme A + PA(18:1(11Z)/18:2(9Z,12Z)); catalyst: Putative 1-acyl-sn-glycerol-3-phosphate acyltransferase acl-1 (acl-1)
4. Transport: PA(18:1(11Z)/18:2(9Z,12Z)) [Mitochondrial Outer Membrane] => PA(18:1(11Z)/18:2(9Z,12Z)) [Mitochondrial Inner Membrane]
5. PA(18:1(11Z)/18:2(9Z,12Z)) + Cytidine triphosphate => CDP-DG(18:1(11Z)/18:2(9Z,12Z)) + Pyrophosphate; catalyst: Phosphatidate cytidylyltransferase (cdgs-1); EC 2.7.7.41
6. CDP-DG(18:1(11Z)/18:2(9Z,12Z)) + Glycerol 3-phosphate => Cytidine monophosphate + PGP(18:1(11Z)/18:2(9Z,12Z)); catalyst: CDP-diacylglycerol--glycerol-3-phosphate 3-phosphatidyltransferase (pgs-1); EC 2.7.8.5
7. PGP(18:1(11Z)/18:2(9Z,12Z)) + Water => PG(18:1(11Z)/18:2(9Z,12Z)) + Phosphate; catalyst: Uncharacterized protein (F13D11.3)
8. PG(18:1(11Z)/18:2(9Z,12Z)) + CDP-DG(18:2(9Z,12Z)/20:3(8Z,11Z,14Z)) => Cytidine monophosphate + CL(18:1(11Z)/18:2(9Z,12Z)/18:2(9Z,12Z)/20:3(8Z,11Z,14Z)); catalyst: Probable cardiolipin synthase (CMP-forming) (crls-1)

Linked pathways
Glycolysis via Dihydroxyacetone phosphate

References
PMID 22409430, PMID 28978773, PMID 26121959, PMID 7906398, PMID 9851916, PMID 24449268